Butanoate metabolism in Latilactobacillus fuchuensis
Subsystem of Latilactobacillus_fuchuensis_ELA214068_testmultiplegenomes (TheMEMOLab/SalmonMicrobialGenomeAtlas_SMGA), a genome-scale metabolic model of Latilactobacillus fuchuensis. It holds 3 reactions and 3 genes.
The model file names no subsystems; reactions are grouped by the subsystem or pathway that their identifiers have in BiGG, VMH, KEGG or MetaCyc, so a group may be only a fragment of its pathway.

reaction | equation | compartment | EC | gene rule | PMID
Acetoacetate CoA ligase AMP forming | ATP + CoA + Acetoacetate -> H+ + Diphosphate + AMP + Acetoacetyl-CoA | cytosol | 6.2.1.16 | Latilactobacillus_fuchuensis_ELA214068__testmultiplegenomes.RAST.CDS.522 | -
S 2 Hydroxy 2 methyl 3 oxobutanoate carboxy lyase | H+ + alac_S -> CO2 + actn_R | cytosol | 4.1.1.5 | Latilactobacillus_fuchuensis_ELA214068__testmultiplegenomes.RAST.CDS.559 | -
R Butane 2 3 diol NAD plus oxidoreductase | NAD+ + R R 2 3 Butanediol <-> H+ + NADH + actn_R | cytosol | 1.1.1.4 | Latilactobacillus_fuchuensis_ELA214068__testmultiplegenomes.RAST.CDS.389 | -

Genes: Latilactobacillus_fuchuensis_ELA214068__testmultiplegenomes.RAST.CDS.522, Latilactobacillus_fuchuensis_ELA214068__testmultiplegenomes.RAST.CDS.559, Latilactobacillus_fuchuensis_ELA214068__testmultiplegenomes.RAST.CDS.389